Reactions with no subsystem in Saccharomyces cerevisiae S288C (part 5 of 5)
Subsystem of test (TheAngryFox/ModelExplorer), a genome-scale metabolic model of Saccharomyces cerevisiae S288C. It holds 997 reactions and 806 genes.

791. Glutamate N-acetyltransferase
   N2-acetyl-L-ornithine_C7H14N2O3 + glutamate_C5H9NO4 -> L-ornithine_C5H12N2O2 + N-acetyl-L-glutamate_C7H11NO5  (mitochondrion)
   Genes: ARG7 [YMR062C]

792. N-acteylglutamate synthase, mitochondrial
   L-Glutamate_C5H9NO4 + acetyl-CoA_C23H38N7O17P3S <-> N-acetyl-L-glutamate_C7H11NO5 + coenzyme A_C21H36N7O16P3S  (mitochondrion)
   Genes: ARG2 [YJL071W]

793. Malonyl CoA-acyl carrier protein transacylase, mitochondrial
   acyl-carrier protein_HSR + malonyl-CoA_C24H38N7O19P3S <-> coenzyme A_C21H36N7O16P3S + malonyl-[acp]  (mitochondrion)
   Genes: MCT1 [YOR221C]

794. pyruvate dehydrogenase
   NAD(+)_C21H27N7O14P2 + coenzyme A_C21H36N7O16P3S + pyruvate_C3H4O3 -> CO2_CO2 + NADH_C21H29N7O14P2 + acetyl-CoA_C23H38N7O17P3S  (mitochondrion)
   Genes: PDB1 [YBR221C] PDA1 [YER178W] LPD1 [YFL018C] PDX1 [YGR193C] LAT1 [YNL071W]

795. Amino-acid acetyltransferase
   acetyl-CoA_C23H38N7O17P3S + glutamate_C5H9NO4 -> N-acetyl-L-glutamate_C7H11NO5 + coenzyme A_C21H36N7O16P3S  (mitochondrion)
   Genes: ARG7 [YMR062C]

796. Putative mitochondrial carnitine O-acetyltransferase
   O-acetylcarnitine_C9H17NO4 + coenzyme A_C21H36N7O16P3S -> acetyl-CoA_C23H38N7O17P3S + carnitinium_C7H15NO3  (mitochondrion)
   Genes: YAT1 [YAR035W]

797. 2-isopropylmalate synthase
   (R)-3-methyl-2-oxobutanoate_C5H8O3 + acetyl-CoA_C23H38N7O17P3S -> 2-isopropylmalate_C7H12O5 + coenzyme A_C21H36N7O16P3S  (mitochondrion)
   Genes: LEU4 [YNL104C]

798. acyl carrier protein synthase, mitochondrial
   coenzyme A_C21H36N7O16P3S -> Adenosine 3',5'-bisphosphate_C10H15N5O10P2 + 2 H(+) + pantetheine 4'-phosphate_C11H23N2O7PS  (mitochondrion)
   Genes: PPT2 [YPL148C]

799. Phospho-pantethiene adenylyltransferase
   ATP_C10H16N5O13P3 + pantetheine 4'-phosphate_C11H23N2O7PS -> dephospho-CoA_C21H35N7O13P2S + diphosphate_H4O7P2  (mitochondrion)

800. Dephosphocoa kinase
   ATP_C10H16N5O13P3 + dephospho-CoA_C21H35N7O13P2S -> ADP_C10H15N5O10P2 + coenzyme A_C21H36N7O16P3S  (mitochondrion)

801. 3-oxoacyl-[acyl-carrier-protein] synthase homolog
   acetyl-[acp] + malonyl-[acp] -> CO2_CO2 + acetoacetyl-[acp] + acyl-carrier protein_HSR  (mitochondrion)
   Genes: CEM1 [YER061C]

802. Mitochondrial 3-oxoacyl-[acyl-carrier-protein] reductase
   NADPH_C21H30N7O17P3 + acetoacetyl-[acp] <-> (R)-3-hydroxybutanoyl-[acp] + NADP(+)_C21H28N7O17P3  (mitochondrion)
   Genes: OAR1 [YKL055C]

803. 3-hydroxyacyl-thioester dehydratase
   (R)-3-hydroxybutanoyl-[acp] -> trans-but-2-enoyl-[acp]  (mitochondrion)
   Genes: HTD2 [YHR067W]

804. Potassium-activated aldehyde dehydrogenase, mitochondrial
   NADP(+)_C21H28N7O17P3 + acetaldehyde_C2H4O -> NADPH_C21H30N7O17P3 + acetate_C2H4O2  (mitochondrion)
   Genes: ALD5 [YER073W] ALD4 [YOR374W]

805. Dihydrofolate reductase
   NADPH_C21H30N7O17P3 + dihydrofolate_C19H21N7O6 -> NADP(+)_C21H28N7O17P3 + tetrahydrofolate_C19H23N7O6  (mitochondrion)
   Genes: DFR1 [YOR236W]

806. Enoyl-[acyl-carrier protein] reductase [NADPH, B-specific], mitochondrial
   NADPH_C21H30N7O17P3 + trans-hex-2-enoyl-[acp] <-> NADP(+)_C21H28N7O17P3 + hexanoyl-[acp]  (mitochondrion)
   Genes: ETR1 [YBR026C]

807. Enoyl-[acyl-carrier protein] reductase [NADPH, B-specific], mitochondrial
   NADPH_C21H30N7O17P3 + trans-oct-2-enoyl-[acp] <-> NADP(+)_C21H28N7O17P3 + octanoyl-[acp]  (mitochondrion)
   Genes: ETR1 [YBR026C]

808. Enoyl-[acyl-carrier protein] reductase [NADPH, B-specific], mitochondrial
   NADPH_C21H30N7O17P3 + trans-dec-2-enoyl-[acp] <-> NADP(+)_C21H28N7O17P3 + decanoyl-[acp]  (mitochondrion)
   Genes: ETR1 [YBR026C]

809. Enoyl-[acyl-carrier protein] reductase [NADPH, B-specific], mitochondrial
   NADPH_C21H30N7O17P3 + trans-dodec-2-enoyl-[acp] <-> NADP(+)_C21H28N7O17P3 + dodecanoyl-[acp]  (mitochondrion)
   Genes: ETR1 [YBR026C]

810. Enoyl-[acyl-carrier protein] reductase [NADPH, B-specific], mitochondrial
   NADPH_C21H30N7O17P3 + trans-tetradec-2-enoyl-[acp] <-> NADP(+)_C21H28N7O17P3 + tetradecanoyl-[acp]  (mitochondrion)
   Genes: ETR1 [YBR026C]

811. Enoyl-[acyl-carrier protein] reductase [NADPH, B-specific], mitochondrial
   NADPH_C21H30N7O17P3 + trans-hexadec-2-enoyl-[acp] <-> NADP(+)_C21H28N7O17P3 + hexadecanoyl-[acp]  (mitochondrion)
   Genes: ETR1 [YBR026C]

812. Enoyl-[acyl-carrier protein] reductase [NADPH, B-specific], mitochondrial
   NADPH_C21H30N7O17P3 + trans-octadec-2-enoyl-[acp] <-> NADP(+)_C21H28N7O17P3 + stearoyl-[acp]  (mitochondrion)
   Genes: ETR1 [YBR026C]

813. NAD-dependent malic enzyme, mitochondrial
   NADP(+)_C21H28N7O17P3 + malate_C4H6O5 -> CO2_CO2 + NADPH_C21H30N7O17P3 + pyruvate_C3H4O3  (mitochondrion)
   Genes: MAE1 [YKL029C]

814. Ketol-acid reductoisomerase, mitochondrial
   2-acetolactate_C5H8O4 + NADPH_C21H30N7O17P3 -> (R)-3-hydroxy-3-methyl-2-oxobutanoate_C5H8O4 + NADP(+)_C21H28N7O17P3  (mitochondrion)
   Genes: ILV5 [YLR355C]

815. Dihydroxy-acid dehydratase, mitochondrial
   (R)-3-hydroxy-3-methyl-2-oxobutanoate_C5H8O4 -> (R)-3-methyl-2-oxobutanoate_C5H8O3  (mitochondrion)
   Genes: ILV3 [YJR016C]

816. Methylenetetrahydrofolate dehydrogenase
   5,10-methylenetetrahydrofolate_C20H23N7O6 + NADP(+)_C21H28N7O17P3 <-> 5,10-methenyltetrahydrofolate_C20H21N7O6 + NADPH_C21H30N7O17P3  (mitochondrion)
   Genes: MIS1 [YBR084W]

817. Methenyltetrahydrofolate cyclohydrolase
   5,10-methenyltetrahydrofolate_C20H21N7O6 <-> 10-formyltetrahydrofolate_C20H23N7O7  (mitochondrion)
   Genes: MIS1 [YBR084W]

818. Methionyl-tRNA formyltransferase, mitochondrial
   10-formyltetrahydrofolate_C20H23N7O7 + L-methionyl-tRNA(Met) -> N-formylmethionyl-tRNA(fMet) + tetrahydrofolate_C19H23N7O6  (mitochondrion)
   Genes: FMT1 [YBL013W]

819. Formyltetrahydrofolate synthetase
   ATP_C10H16N5O13P3 + formate_CH2O2 + tetrahydrofolate_C19H23N7O6 -> 10-formyltetrahydrofolate_C20H23N7O7 + ADP_C10H15N5O10P2 + phosphate_H3O4P  (mitochondrion)
   Genes: MIS1 [YBR084W]

820. 5-formyltetrahydrofolate cyclo-ligase
   10-formyltetrahydrofolate_C20H23N7O7 + ATP_C10H16N5O13P3 -> 5-methyltetrahydrofolate_C20H25N7O6 + ADP_C10H15N5O10P2 + phosphate_H3O4P  (mitochondrion)

821. Serine hydroxymethyltransferase, mitochondrial
   L-serine_C3H7NO3 + tetrahydrofolate_C19H23N7O6 <-> 5,10-methylenetetrahydrofolate_C20H23N7O6 + glycine_C2H5NO2  (mitochondrion)
   Genes: SHM1 [YBR263W]

822. Methylenetetrahydrofolate reductase 1
   5,10-methylenetetrahydrofolate_C20H23N7O6 + NADPH_C21H30N7O17P3 -> 5-methyltetrahydrofolate_C20H25N7O6 + NADP(+)_C21H28N7O17P3  (mitochondrion)
   Genes: MET13 [YGL125W] MET12 [YPL023C]

823. Mitochondrial 3-oxoacyl-[acyl-carrier-protein] reductase
   3-oxohexanoyl-[acp] + NADPH_C21H30N7O17P3 <-> (R)-3-hydroxyhexanoyl-[acp] + NADP(+)_C21H28N7O17P3  (mitochondrion)
   Genes: OAR1 [YKL055C]

824. 3-hydroxyacyl-thioester dehydratase
   (R)-3-hydroxyhexanoyl-[acp] -> trans-hex-2-enoyl-[acp]  (mitochondrion)
   Genes: HTD2 [YHR067W]

825. Mitochondrial 3-oxoacyl-[acyl-carrier-protein] reductase
   3-oxooctanoyl-[acp] + NADPH_C21H30N7O17P3 <-> (R)-3-hydroxyoctanoyl-[acp] + NADP(+)_C21H28N7O17P3  (mitochondrion)
   Genes: OAR1 [YKL055C]

826. 3-hydroxyacyl-thioester dehydratase
   (R)-3-hydroxyoctanoyl-[acp] -> trans-oct-2-enoyl-[acp]  (mitochondrion)
   Genes: HTD2 [YHR067W]

827. Mitochondrial 3-oxoacyl-[acyl-carrier-protein] reductase
   3-oxodecanoyl-[acp] + NADPH_C21H30N7O17P3 <-> (R)-3-hydroxydecanoyl-[acp] + NADP(+)_C21H28N7O17P3  (mitochondrion)
   Genes: OAR1 [YKL055C]

828. 3-hydroxyacyl-thioester dehydratase
   (R)-3-hydroxydecanoyl-[acp] -> trans-dec-2-enoyl-[acp]  (mitochondrion)
   Genes: HTD2 [YHR067W]

829. Mitochondrial 3-oxoacyl-[acyl-carrier-protein] reductase
   3-oxododecanoyl-[acp] + NADPH_C21H30N7O17P3 <-> (R)-3-hydroxydodecanoyl-[acp] + NADP(+)_C21H28N7O17P3  (mitochondrion)
   Genes: OAR1 [YKL055C]

830. 3-hydroxyacyl-thioester dehydratase
   (R)-3-hydroxydodecanoyl-[acp] -> trans-dodec-2-enoyl-[acp]  (mitochondrion)
   Genes: HTD2 [YHR067W]

831. Mitochondrial 3-oxoacyl-[acyl-carrier-protein] reductase
   3-oxotetradecanoyl-[acp] + NADPH_C21H30N7O17P3 <-> (R)-3-hydroxytetradecanoyl-[acp] + NADP(+)_C21H28N7O17P3  (mitochondrion)
   Genes: OAR1 [YKL055C]

832. 3-hydroxyacyl-thioester dehydratase
   (R)-3-hydroxytetradecanoyl-[acp] -> trans-tetradec-2-enoyl-[acp]  (mitochondrion)
   Genes: HTD2 [YHR067W]

833. Mitochondrial 3-oxoacyl-[acyl-carrier-protein] reductase
   3-oxohexadecanoyl-[acp] + NADPH_C21H30N7O17P3 <-> (R)-3-hydroxypalmitoyl-[acp] + NADP(+)_C21H28N7O17P3  (mitochondrion)
   Genes: OAR1 [YKL055C]

834. 3-hydroxyacyl-thioester dehydratase
   (R)-3-hydroxypalmitoyl-[acp] -> trans-hexadec-2-enoyl-[acp]  (mitochondrion)
   Genes: HTD2 [YHR067W]

835. Mitochondrial 3-oxoacyl-[acyl-carrier-protein] reductase
   3-oxostearoyl-[acp] + NADPH_C21H30N7O17P3 <-> 3-hydroxyoctadecanoyl-[acp] + NADP(+)_C21H28N7O17P3  (mitochondrion)
   Genes: OAR1 [YKL055C]

836. 3-hydroxyacyl-thioester dehydratase
   3-hydroxyoctadecanoyl-[acp] -> trans-octadec-2-enoyl-[acp]  (mitochondrion)
   Genes: HTD2 [YHR067W]

837. Delta-1-pyrroline-5-carboxylate dehydrogenase, mitochondrial
   L-glutamate 5-semialdehyde_C5H9NO3 + NADP(+)_C21H28N7O17P3 -> NADPH_C21H30N7O17P3 + glutamate_C5H9NO4  (mitochondrion)
   Genes: PUT2 [YHR037W]

838. Ketol-acid reductoisomerase, mitochondrial
   2-dehydropantoate_C6H10O4 + NADPH_C21H30N7O17P3 -> (R)-pantoate_C6H12O4 + NADP(+)_C21H28N7O17P3  (mitochondrion)
   Genes: ILV5 [YLR355C]

839. NADP phosphatase
   NADP(+)_C21H28N7O17P3 -> NAD(+)_C21H27N7O14P2 + phosphate_H3O4P  (mitochondrion)

840. NADH kinase POS5, mitochondrial
   ATP_C10H16N5O13P3 + NAD(+)_C21H27N7O14P2 -> ADP_C10H15N5O10P2 + NADP(+)_C21H28N7O17P3  (mitochondrion)
   Genes: YEF1 [YEL041W] UTR1 [YJR049C] POS5 [YPL188W]

841. Proline oxidase, mitochondrial
   L-proline_C5H9NO2 + NAD(+)_C21H27N7O14P2 -> (S)-1-pyrroline-5-carboxylate_C5H7NO2 + NADH_C21H29N7O14P2  (mitochondrion)
   Genes: PUT1 [YLR142W]

842. Hypothetical enzyme
   (S)-1-pyrroline-5-carboxylate_C5H7NO2 + NAD(+)_C21H27N7O14P2 -> NADH_C21H29N7O14P2 + glutamate_C5H9NO4  (mitochondrion)

843. Glutamyl-tRNA synthetase, mitochondrial
   ATP_C10H16N5O13P3 + glutamate_C5H9NO4 + tRNA(Glu) -> AMP_C10H14N5O7P + L-glutamyl-tRNA(Glu) + diphosphate_H4O7P2  (mitochondrion)
   Genes: MSE1 [YOL033W]

844. Spontaneous conversion
   L-glutamate 5-semialdehyde_C5H9NO3 <-> (S)-1-pyrroline-5-carboxylate_C5H7NO2  (mitochondrion)

845. NAD+ nucleosidase, mitochondrial
   NAD(+)_C21H27N7O14P2 -> 5-deoxy-D-ribofuranos-5-yl-ADP_C15H23N5O14P2 + nicotinamide_C6H6N2O  (mitochondrion)

846. Nicotinamidase
   nicotinamide_C6H6N2O <-> NH3_H3N + nicotinate_C6H5NO2  (mitochondrion)
   Genes: PNC1 [YGL037C]

847. Glutamine-dependent NAD(+) synthetase
   ATP_C10H16N5O13P3 + NH3_H3N + deamido-NAD(+)_C21H26N6O15P2 -> AMP_C10H14N5O7P + NAD(+)_C21H27N7O14P2 + diphosphate_H4O7P2  (mitochondrion)
   Genes: QNS1 [YHR074W]

848. Aldehyde dehydrogenase, mitochondrial 1
   4-aminobutanal_C4H9NO + NAD(+)_C21H27N7O14P2 -> NADH_C21H29N7O14P2 + gamma-aminobutyrate_C4H9NO2  (mitochondrion)

849. Nicotinate phosphoribosyltransferase
   5-phospho-alpha-D-ribose 1-diphosphate_C5H13O14P3 + nicotinate_C6H5NO2 -> diphosphate_H4O7P2 + nicotinate D-ribonucleotide_C11H14NO9P  (mitochondrion)
   Genes: NPT1 [YOR209C]

850. Nicotinamide-nucleotide adenylyltransferase 1
   ATP_C10H16N5O13P3 + nicotinate D-ribonucleotide_C11H14NO9P -> deamido-NAD(+)_C21H26N6O15P2 + diphosphate_H4O7P2  (mitochondrion)
   Genes: NMA1 [YLR328W]

851. Thioredoxin reductase 2, mitochondrial
   NADPH_C21H30N7O17P3 + thioredoxin disulfide_C6H7NO2S2R2 -> NADP(+)_C21H28N7O17P3 + thioredoxin dithiol_C6H9NO2S2R2  (mitochondrion)
   Genes: TRR2 [YHR106W]

852. glutathione oxidoreductase
   NADPH_C21H30N7O17P3 + Oxidized glutathione_C20H32N6O12S2 -> NADP(+)_C21H28N7O17P3 + 2 Reduced glutathione_C10H17N3O6S  (mitochondrion)
   Genes: GRX5 [YPL059W] GLR1 [YPL091W]

853. glutathione peroxidase, mitochondria
   Hydrogen peroxide_H2O2 + 2 Reduced glutathione_C10H17N3O6S -> Oxidized glutathione_C20H32N6O12S2  (mitochondrion)
   Genes: GRX5 [YPL059W]

854. Acetolactate synthase catalytic subunit, mitochondrial
   2 pyruvate_C3H4O3 -> 2-acetolactate_C5H8O4 + CO2_CO2  (mitochondrion)
   Genes: ILV6 [YCL009C] ILV2 [YMR108W]

855. Pyruvate dehydrogenase E1 component subunit alpha, mitochondrial
   lipoamide_C8H15NOS2 + pyruvate_C3H4O3 -> CO2_CO2 + S-acetyldihydrolipoamide_C10H19NO2S2  (mitochondrion)
   Genes: PDB1 [YBR221C] PDA1 [YER178W] LAT1 [YNL071W]

856. 3-oxoacyl-[acyl-carrier-protein] synthase homolog
   hexadecanoyl-[acp] + malonyl-[acp] -> 3-oxostearoyl-[acp] + CO2_CO2 + acyl-carrier protein_HSR  (mitochondrion)
   Genes: CEM1 [YER061C]

857. 3-oxoacyl-[acyl-carrier-protein] synthase homolog
   malonyl-[acp] + tetradecanoyl-[acp] -> 3-oxohexadecanoyl-[acp] + CO2_CO2 + acyl-carrier protein_HSR  (mitochondrion)
   Genes: CEM1 [YER061C]

858. 3-oxoacyl-[acyl-carrier-protein] synthase homolog
   dodecanoyl-[acp] + malonyl-[acp] -> 3-oxotetradecanoyl-[acp] + CO2_CO2 + acyl-carrier protein_HSR  (mitochondrion)
   Genes: CEM1 [YER061C]

859. 3-oxoacyl-[acyl-carrier-protein] synthase homolog
   decanoyl-[acp] + malonyl-[acp] -> 3-oxododecanoyl-[acp] + CO2_CO2 + acyl-carrier protein_HSR  (mitochondrion)
   Genes: CEM1 [YER061C]

860. 3-oxoacyl-[acyl-carrier-protein] synthase homolog
   malonyl-[acp] + octanoyl-[acp] -> 3-oxodecanoyl-[acp] + CO2_CO2 + acyl-carrier protein_HSR  (mitochondrion)
   Genes: CEM1 [YER061C]

861. 3-oxoacyl-[acyl-carrier-protein] synthase homolog
   hexanoyl-[acp] + malonyl-[acp] -> 3-oxooctanoyl-[acp] + CO2_CO2 + acyl-carrier protein_HSR  (mitochondrion)
   Genes: CEM1 [YER061C]

862. 3-oxoacyl-[acyl-carrier-protein] synthase homolog
   butyryl-[acp] + malonyl-[acp] -> 3-oxohexanoyl-[acp] + CO2_CO2 + acyl-carrier protein_HSR  (mitochondrion)
   Genes: CEM1 [YER061C]

863. Isocitrate dehydrogenase [NADP], mitochondrial
   oxalosuccinate_C6H6O7 -> 2-oxoglutarate_C5H6O5 + CO2_CO2  (mitochondrion)
   Genes: IDP1 [YDL066W]

864. 2-methylcitrate dehydratase
   homocitrate_C7H10O7 <-> but-1-ene-1,2,4-tricarboxylate_C7H8O6  (mitochondrion)

865. Homoaconitase, mitochondrial
   homoisocitrate_C7H10O7 <-> but-1-ene-1,2,4-tricarboxylate_C7H8O6  (mitochondrion)
   Genes: LYS4 [YDR234W]

866. Aspartyl-tRNA synthetase, mitochondrial
   ATP_C10H16N5O13P3 + L-aspartate_C4H7NO4 + tRNA(Asp) -> AMP_C10H14N5O7P + L-aspartyl-tRNA(Asp) + diphosphate_H4O7P2  (mitochondrion)
   Genes: MSD1 [YPL104W]

867. Riboflavin kinase
   ATP_C10H16N5O13P3 + riboflavin_C17H20N4O6 -> ADP_C10H15N5O10P2 + FMN_C17H21N4O9P  (mitochondrion)
   Genes: FMN1 [YDR236C]

868. FAD synthetase
   ATP_C10H16N5O13P3 + FMN_C17H21N4O9P -> FAD_C27H33N9O15P2 + diphosphate_H4O7P2  (mitochondrion)

869. Succinate dehydrogenase [ubiquinone] cytochrome b subunit, mitochondrial
   FAD_C27H33N9O15P2 + succinate_C4H6O4 <-> FADH2_C27H35N9O15P2 + fumarate_C4H4O4  (mitochondrion)
   Genes: SDH4 [YDR178W] SDH9 [YJL045W] SDH3 [YKL141W] SDH1 [YKL148C] SDH2 [YLL041C] SHH4 [YLR164W] SHH3 [YMR118C]

870. Fumarate reductase
   FADH2_C27H35N9O15P2 + fumarate_C4H4O4 -> FAD_C27H33N9O15P2 + succinate_C4H6O4  (mitochondrion)
   Genes: OSM1 [YJR051W]

871. Succinate dehydrogenase [ubiquinone] cytochrome b subunit, mitochondrial
   FADH2_C27H35N9O15P2 + ubiquinone-9_C54H82O4 <-> FAD_C27H33N9O15P2 + ubiquinol  (mitochondrion)
   Genes: SDH4 [YDR178W] SDH3 [YKL141W] SDH1 [YKL148C] SDH2 [YLL041C]

872. Fumarate hydratase, mitochondrial
   fumarate_C4H4O4 <-> malate_C4H6O5  (mitochondrion)
   Genes: FUM1 [YPL262W]

873. Lysyl-tRNA synthetase, mitochondrial
   ATP_C10H16N5O13P3 + L-lysine_C6H14N2O2 + tRNA(Lys) -> AMP_C10H14N5O7P + L-lysyl-tRNA(Lys) + diphosphate_H4O7P2  (mitochondrion)
   Genes: YPR1 [YDR368W] MSK1 [YNL073W]

874. Tryptophanyl-tRNA synthetase, mitochondrial
   ATP_C10H16N5O13P3 + L-tryptophan_C11H12N2O2 + tRNA(Trp) -> AMP_C10H14N5O7P + L-tryptophanyl-tRNA(Trp) + diphosphate_H4O7P2  (mitochondrion)
   Genes: MSW1 [YDR268W]

875. Nicotinamide-nucleotide adenylyltransferase 1
   ATP_C10H16N5O13P3 + nicotinamide mononucleotide_C11H15N2O8P -> NAD(+)_C21H27N7O14P2 + diphosphate_H4O7P2  (mitochondrion)
   Genes: NMA1 [YLR328W]

876. Cardiolipin synthetase
   CDP-diacylglycerol_C14H19N3O15P2R2 + phosphatidylglycerol_C8H13O10PR2 -> CMP_C9H14N3O8P + cardiolipin_C13H18O17P2R4  (mitochondrion)
   Genes: CRD1 [YDL142C]

877. Phosphatidyl Glycerol phospholipase C;
   phosphatidylglycerol_C8H13O10PR2 -> sn-glycerol 3-phosphate_C3H9O6P + diacylglycerol  (mitochondrion)
   Genes: PGC1 [YPL206C]

878. Phosphatidylserine decarboxylase proenzyme 1, mitochondrial
   phosphatidylserine_C8H12NO10PR2 -> CO2_CO2 + phosphatidylethanolamines_C7H12NO8PR2  (mitochondrion)
   Genes: PSD1 [YNL169C]

879. Peroxisomal catalase A
   2 hydrogen peroxide_H2O2 -> oxygen  (peroxisome)
   Genes: CTA1 [YDR256C]

880. Allantoinase
   allantoin_C4H6N4O3 <-> allantoate_C4H8N4O4  (cytoplasm)
   Genes: DAL1 [YIR027C]

881. Delta(3,5)-Delta(2,4)-dienoyl-CoA isomerase
   trans-3-5-diene-CoA -> trans-2-4-diene-CoA  (peroxisome)
   Genes: DCI1 [YOR180C]

882. Peroxisomal 2,4-dienoyl-CoA reductase SPS19
   trans-2-4-diene-CoA -> trans-3-C16-CoA  (peroxisome)
   Genes: SPS19 [YNL202W]

883. Delta(3,5)-Delta(2,4)-dienoyl-CoA isomerase
   trans-3-C16-CoA -> trans-2-C16-CoA  (peroxisome)
   Genes: ECI1 [YLR284C] DCI1 [YOR180C]

884. Acyl-coenzyme A oxidase
   trans-2-C16-CoA -> 3-hydroxy-C16-CoA  (peroxisome)
   Genes: POX1 [YGL205W]

885. D-3-hydroxyacyl-CoA dehydrogenase
   NAD(+)_C21H27N7O14P2 + 3-hydroxy-C16-CoA -> NADH_C21H29N7O14P2 + 3-keto-C16-CoA  (peroxisome)
   Genes: FOX2 [YKR009C]

886. 3-ketoacyl-CoA thiolase, peroxisomal
   coenzyme A_C21H36N7O16P3S + 3-keto-C16-CoA -> acetyl-CoA_C23H38N7O17P3S + myristoyl-CoA_C35H62N7O17P3S  (peroxisome)
   Genes: POT1 [YIL160C]

887. Carnitine O-acetyltransferase, peroxisomal
   acetyl-CoA_C23H38N7O17P3S + carnitinium_C7H15NO3 -> coenzyme A_C21H36N7O16P3S + O-acetylcarnitine_C9H17NO4  (peroxisome)
   Genes: CAT2 [YML042W]

888. Long-chain-fatty-acid--CoA ligase 2,
   ATP_C10H16N5O13P3 + coenzyme A_C21H36N7O16P3S + decanoic acid_C10H20O2 -> AMP_C10H14N5O7P + decanoyl-CoA_C31H54N7O17P3S + diphosphate_H4O7P2  (peroxisome)
   Genes: FAA2 [YER015W]

889. Long-chain-fatty-acid--CoA ligase 2
   ATP_C10H16N5O13P3 + coenzyme A_C21H36N7O16P3S + lauric acid_C12H24O2 -> AMP_C10H14N5O7P + lauroyl-CoA_C33H58N7O17P3S + diphosphate_H4O7P2  (peroxisome)
   Genes: FAA2 [YER015W]

890. Very long-chain fatty acyl-CoA synthetase
   ATP_C10H16N5O13P3 + coenzyme A_C21H36N7O16P3S + palmitic acid_C16H32O2 -> AMP_C10H14N5O7P + diphosphate_H4O7P2 + palmitoyl-CoA_C37H66N7O17P3S  (peroxisome)
   Genes: FAT1 [YBR041W]

891. Very long-chain fatty acyl-CoA synthetase
   ATP_C10H16N5O13P3 + coenzyme A_C21H36N7O16P3S + stearic acid_C18H36O2 -> AMP_C10H14N5O7P + diphosphate_H4O7P2 + octadecanoyl-CoA_C39H70N7O17P3S  (peroxisome)
   Genes: FAT1 [YBR041W]

892. Very long-chain fatty acyl-CoA synthetase
   ATP_C10H16N5O13P3 + coenzyme A_C21H36N7O16P3S + hexadecanoyl-9-ene acid -> AMP_C10H14N5O7P + diphosphate_H4O7P2 + hexadecanoyl-9-ene-CoA  (peroxisome)
   Genes: FAT1 [YBR041W]

893. Very long-chain fatty acyl-CoA synthetase
   ATP_C10H16N5O13P3 + coenzyme A_C21H36N7O16P3S + oleic acid_C18H34O2 -> AMP_C10H14N5O7P + diphosphate_H4O7P2 + octadecanoyl-9-ene-CoA  (peroxisome)
   Genes: FAT1 [YBR041W]

894. Very long-chain fatty acyl-CoA synthetase
   ATP_C10H16N5O13P3 + coenzyme A_C21H36N7O16P3S + tetradecanoyl-9-ene acid -> AMP_C10H14N5O7P + diphosphate_H4O7P2 + tetradecanoyl-9-ene-CoA  (peroxisome)
   Genes: FAT1 [YBR041W]

895. Very long-chain fatty acyl-CoA synthetase
   ATP_C10H16N5O13P3 + coenzyme A_C21H36N7O16P3S + C24 acid -> AMP_C10H14N5O7P + diphosphate_H4O7P2 + C24-CoA  (peroxisome)
   Genes: FAT1 [YBR041W]

896. Very long-chain fatty acyl-CoA synthetase
   ATP_C10H16N5O13P3 + coenzyme A_C21H36N7O16P3S + C26 acid -> AMP_C10H14N5O7P + diphosphate_H4O7P2 + C26-CoA  (peroxisome)
   Genes: FAT1 [YBR041W]

897. 3-ketoacyl-CoA thiolase, peroxisomal
   coenzyme A_C21H36N7O16P3S + 3-keto-C18-CoA -> acetyl-CoA_C23H38N7O17P3S + palmitoyl-CoA_C37H66N7O17P3S  (peroxisome)
   Genes: POT1 [YIL160C]

898. Citrate synthase, peroxisomal
   oxaloacetate_C4H4O5 + acetyl-CoA_C23H38N7O17P3S -> coenzyme A_C21H36N7O16P3S + citrate_C6H8O7  (peroxisome)
   Genes: CIT2 [YCR005C]

899. 3-ketoacyl-CoA thiolase, peroxisomal
   coenzyme A_C21H36N7O16P3S + 3-keto-C14-CoA -> acetyl-CoA_C23H38N7O17P3S + lauroyl-CoA_C33H58N7O17P3S  (peroxisome)
   Genes: POT1 [YIL160C]

900. malate synthase
   acetyl-CoA_C23H38N7O17P3S + glyoxylate_C2H2O3 -> coenzyme A_C21H36N7O16P3S + malate_C4H6O5  (peroxisome)
   Genes: DAL7 [YIR031C] MLS1 [YNL117W]

901. 3-ketoacyl-CoA thiolase, peroxisomal
   coenzyme A_C21H36N7O16P3S + 3-keto-dodecanoyl-CoA -> acetyl-CoA_C23H38N7O17P3S + decanoyl-CoA_C31H54N7O17P3S  (peroxisome)
   Genes: POT1 [YIL160C]

902. 3-ketoacyl-CoA thiolase, peroxisomal
   coenzyme A_C21H36N7O16P3S + 3-keto-decanoyl-CoA -> acetyl-CoA_C23H38N7O17P3S + octanoyl-CoA_C29H50N7O17P3S  (peroxisome)
   Genes: POT1 [YIL160C]

903. 3-ketoacyl-CoA thiolase, peroxisomal
   coenzyme A_C21H36N7O16P3S + 3-keto-octanoyl-CoA -> acetyl-CoA_C23H38N7O17P3S + hexanoyl-CoA_C27H46N7O17P3S  (peroxisome)
   Genes: POT1 [YIL160C]

904. 3-ketoacyl-CoA thiolase, peroxisomal
   coenzyme A_C21H36N7O16P3S + 3-oxohexanoyl-CoA_C27H44N7O18P3S -> acetyl-CoA_C23H38N7O17P3S + butyryl-CoA_C25H42N7O17P3S  (peroxisome)
   Genes: POT1 [YIL160C]

905. 3-ketoacyl-CoA thiolase, peroxisomal
   coenzyme A_C21H36N7O16P3S + 3-keto-butanoyl-CoA -> 2 acetyl-CoA_C23H38N7O17P3S  (peroxisome)
   Genes: POT1 [YIL160C]

906. CoA hydrolase (peroxisomal)
   coenzyme A_C21H36N7O16P3S -> Adenosine 3',5'-bisphosphate_C10H15N5O10P2 + Pantetheine 4'-phosphate_C11H23N2O7PS  (peroxisome)
   Genes: PCD1 [YLR151C]

907. Peroxisomal 2,4-dienoyl-CoA reductase SPS19
   trans-2-4-diene-CoA -> trans-3-C18-CoA  (peroxisome)
   Genes: SPS19 [YNL202W]

908. Delta(3,5)-Delta(2,4)-dienoyl-CoA isomerase
   trans-3-C18-CoA -> trans-2-C18-CoA  (peroxisome)
   Genes: ECI1 [YLR284C] DCI1 [YOR180C]

909. Acyl-coenzyme A oxidase
   trans-2-C18-CoA -> 3-hydroxy-C18-CoA  (peroxisome)
   Genes: POX1 [YGL205W]

910. D-3-hydroxyacyl-CoA dehydrogenase
   NAD(+)_C21H27N7O14P2 + 3-hydroxy-C18-CoA -> 3-keto-C18-CoA + NADH_C21H29N7O14P2  (peroxisome)
   Genes: FOX2 [YKR009C]

911. Peroxisomal 2,4-dienoyl-CoA reductase SPS19
   trans-2-4-diene-CoA -> trans-3-C14-CoA  (peroxisome)
   Genes: SPS19 [YNL202W]

912. Delta(3,5)-Delta(2,4)-dienoyl-CoA isomerase
   trans-3-C14-CoA -> trans-2-C14-CoA  (peroxisome)
   Genes: ECI1 [YLR284C] DCI1 [YOR180C]

913. Acyl-coenzyme A oxidase
   trans-2-C14-CoA -> 3-hydroxy-C14-CoA  (peroxisome)
   Genes: POX1 [YGL205W]

914. D-3-hydroxyacyl-CoA dehydrogenase
   NAD(+)_C21H27N7O14P2 + 3-hydroxy-C14-CoA -> NADH_C21H29N7O14P2 + 3-keto-C14-CoA  (peroxisome)
   Genes: FOX2 [YKR009C]

915. 3-hydroxy-2-methylpropanoyl-CoA hydro-lyase
   3-hydroxy-2-methylpropanoyl-CoA -> coenzyme A_C21H36N7O16P3S + 3-hydroxy-2-methylpropanoate  (mitochondrion)
   Genes: EHD3 [YDR036C]

916. Acyl-coenzyme A oxidase
   trans-2-dodecaenoyl-CoA -> 3-hydroxylauroyl-CoA_C33H58N7O18P3S  (peroxisome)
   Genes: POX1 [YGL205W]

917. D-3-hydroxyacyl-CoA dehydrogenase
   NAD(+)_C21H27N7O14P2 + 3-hydroxylauroyl-CoA_C33H58N7O18P3S -> NADH_C21H29N7O14P2 + 3-keto-dodecanoyl-CoA  (peroxisome)
   Genes: FOX2 [YKR009C]

918. Acyl-coenzyme A oxidase
   trans-2-decaenoyl-CoA -> 3-hydroxydecanoyl-CoA_C31H54N7O18P3S  (peroxisome)
   Genes: POX1 [YGL205W]

919. D-3-hydroxyacyl-CoA dehydrogenase
   NAD(+)_C21H27N7O14P2 + 3-hydroxydecanoyl-CoA_C31H54N7O18P3S -> NADH_C21H29N7O14P2 + 3-keto-decanoyl-CoA  (peroxisome)
   Genes: FOX2 [YKR009C]

920. Acyl-coenzyme A oxidase
   trans-delta2-octaenoyl-CoA -> 3-hydroxyoctanoyl-CoA_C29H50N7O18P3S  (peroxisome)
   Genes: POX1 [YGL205W]

921. D-3-hydroxyacyl-CoA dehydrogenase
   NAD(+)_C21H27N7O14P2 + 3-hydroxyoctanoyl-CoA_C29H50N7O18P3S -> NADH_C21H29N7O14P2 + 3-keto-octanoyl-CoA  (peroxisome)
   Genes: FOX2 [YKR009C]

922. Acyl-coenzyme A oxidase
   trans-delta2-hexaenoyl-CoA -> 3-hydroxyhexanoyl-CoA_C27H46N7O18P3S  (peroxisome)
   Genes: POX1 [YGL205W]

923. D-3-hydroxyacyl-CoA dehydrogenase
   NAD(+)_C21H27N7O14P2 + 3-hydroxyhexanoyl-CoA_C27H46N7O18P3S -> NADH_C21H29N7O14P2 + 3-oxohexanoyl-CoA_C27H44N7O18P3S  (peroxisome)
   Genes: FOX2 [YKR009C]

924. Acyl-coenzyme A oxidase
   trans-delta2-butaenoyl-CoA -> 3-hydroxybutanoyl-CoA_C25H42N7O18P3S  (peroxisome)
   Genes: POX1 [YGL205W]

925. D-3-hydroxyacyl-CoA dehydrogenase
   NAD(+)_C21H27N7O14P2 + 3-hydroxybutanoyl-CoA_C25H42N7O18P3S -> NADH_C21H29N7O14P2 + 3-keto-butanoyl-CoA  (peroxisome)
   Genes: FOX2 [YKR009C]

926. Probable alpha-glucosidase FSP2
   maltose_C12H22O11 -> 2 alpha-D-glucose_C6H12O6  (cytoplasm)
   Genes: MAL32 [YBR299W] IMA1 [YGR287C] MAL12 [YGR292W] IMA3 [YIL172C] IMA5 [YJL216C] IMA4 [YJL221C]

927. Probable alpha-glucosidase FSP2
   6-O-(alpha-D-Galactopyranosyl)-D-glucopyranose_C12H22O11 -> D-galactose_C6H12O6 + alpha-D-glucose_C6H12O6  (cytoplasm)
   Genes: IMA4 [YJL221C]

928. Hydroxyacylglutathione hydrolase, mitochondrial
   (R)-S-lactoylglutathione_C13H21N3O8S -> (R)-lactate_C3H6O3 + glutathione_C10H17N3O6S  (mitochondrion)
   Genes: GLO4 [YOR040W]

929. Aldose
   D-xylose_C5H10O5 -> Xylitol_C5H12O5  (cytoplasm)
   Genes: GRE3 [YHR104W]

930. Ferrochelatase, mitochondrial
   protoporphyrin_C34H34N4O4 -> heme  (mitochondrion)
   Genes: HEM15 [YOR176W]

931. Porphobilinogen synthase
   2 5-aminolevulinate_C5H9NO3 -> porphobilinogen_C10H14N2O4  (cytoplasm)
   Genes: HEM2 [YGL040C]

932. Porphobilinogen deaminase
   4 porphobilinogen_C10H14N2O4 -> 4 NH3_H3N + hydroxymethylbilane_C40H46N4O17  (cytoplasm)
   Genes: HEM3 [YDL205C]

933. Uroporphyrinogen-III synthase
   hydroxymethylbilane_C40H46N4O17 -> uroporphyrinogen III_C40H44N4O16  (cytoplasm)
   Genes: HEM4 [YOR278W]

934. Uroporphyrinogen decarboxylase
   uroporphyrinogen III_C40H44N4O16 -> 4 CO2_CO2 + coproporphyrinogen_C36H44N4O8  (cytoplasm)
   Genes: HEM12 [YDR047W]

935. Coproporphyrinogen III oxidase
   coproporphyrinogen_C36H44N4O8 + oxygen -> 2 CO2_CO2 + protoporphyrinogen_C34H40N4O4  (cytoplasm)
   Genes: HEM13 [YDR044W]

936. Isocitrate lyase
   isocitrate_C6H8O7 -> glyoxylate_C2H2O3 + succinate_C4H6O4  (cytoplasm)
   Genes: ICL1 [YER065C] ICL2 [YPR006C]

937. Isocitrate dehydrogenase [NADP]
   NADP(+)_C21H28N7O17P3 + isocitrate_C6H8O7 -> NADPH_C21H30N7O17P3 + oxalosuccinate_C6H6O7  (peroxisome)
   Genes: IDP3 [YNL009W]

938. Isocitrate dehydrogenase [NADP]
   oxalosuccinate_C6H6O7 -> 2-oxoglutarate_C5H6O5 + CO2_CO2  (peroxisome)
   Genes: IDP3 [YNL009W]

939. Threonine dehydratase, mitochondrial
   L-threonine_C4H9NO3 -> 2-oxobutanoate_C4H6O3 + NH3_H3N  (mitochondrion)
   Genes: ILV1 [YER086W]

940. Dihydroxy-acid dehydratase, mitochondrial
   (R)-2,3-dihydroxy-3-methylbutanoate_C5H10O4 -> 3-methyl-2-oxobutanoate_C5H8O3  (mitochondrion)
   Genes: ILV3 [YJR016C]

941. Inositol-1,4,5-trisphosphate 5-phosphatase 3
   1-phosphatidyl-1D-myo-inositol 3,5-bisphosphates_C11H19O19P3R2 -> 1-phosphatidyl-1D-myo-inositol 3-phosphates_C11H18O16P2R2 + phosphate_H3O4P  (cytoplasm)
   Genes: SAC1 [YKL212W] INP52 [YNL106C] FIG4 [YNL325C] INP53 [YOR109W]

942. 3-isopropylmalate dehydratase
   3-isopropylmalate_C7H12O5 <-> 2-isopropylmalate_C7H12O5  (cytoplasm)
   Genes: LEU1 [YGL009C]

943. 3-isopropylmalate dehydratase
   2-isopropylmaleate_C7H10O4 <-> 2-isopropylmalate_C7H12O5  (cytoplasm)
   Genes: LEU1 [YGL009C]

944. Lipid phosphate phosphatase 1
   diacylglycerol pyrophosphate -> phosphate_H3O4P + phosphatidate_C5H7O8PR2  (cytoplasm)
   Genes: LPP1 [YDR503C]

945. Probable hydrolase NIT2
   indole-3-acetonitrile_C10H8N2 -> NH3_H3N + indoleacetate_C10H9NO2  (cytoplasm)
   Genes: NIT1 [YIL164C] NIT2 [YJL126W] NIT3 [YLR351C]

946. Probable hydrolase NIT2
   alpha-aminopropiononitrile_C3H6N2 -> L-alanine_C3H7NO2 + NH3_H3N  (cytoplasm)
   Genes: NIT1 [YIL164C] NIT2 [YJL126W] NIT3 [YLR351C]

947. Probable hydrolase NIT2
   gamma-amino-gamma-cyanobutanoate_C5H8N2O2 -> L-glutamate_C5H9NO4 + NH3_H3N  (cytoplasm)
   Genes: NIT1 [YIL164C] NIT2 [YJL126W] NIT3 [YLR351C]

948. 3',5'-cyclic-nucleotide phosphodiesterase 2
   3',5'-cyclic dAMP_C10H12N5O5P -> dAMP_C10H14N5O6P  (cytoplasm)
   Genes: PDE2 [YOR360C]

949. 5'-nucleotidase
   dAMP_C10H14N5O6P -> deoxyadenosine_C10H13N5O3 + phosphate_H3O4P  (cytoplasm)

950. Adenosine deaminase
   deoxyadenosine_C10H13N5O3 -> NH3_H3N + deoxyinosine_C10H12N4O4  (cytoplasm)
   Genes: AAH1 [YNL141W]

951. 3',5'-cyclic-nucleotide phosphodiesterase 2
   3',5'-cyclic IMP_C10H11N4O7P -> IMP_C10H13N4O8P  (cytoplasm)
   Genes: PDE2 [YOR360C]

952. 3',5'-cyclic-nucleotide phosphodiesterase 2
   3',5'-cyclic GMP_C10H12N5O7P -> GMP_C10H14N5O8P  (cytoplasm)
   Genes: PDE2 [YOR360C]

953. 3',5'-cyclic-nucleotide phosphodiesterase 2
   3',5'-cyclic CMP_C9H12N3O7P -> CMP_C9H14N3O8P  (cytoplasm)
   Genes: PDE2 [YOR360C]

954. Acyl-coenzyme A oxidase
   free fatty acids diene even-CoA + oxygen -> hydrogen peroxide_H2O2 + trans-3-5-diene-CoA  (cytoplasm)
   Genes: POX1 [YGL205W]

955. Acyl-coenzyme A oxidase
   octanoyl-CoA_C29H50N7O17P3S + oxygen -> hydrogen peroxide_H2O2 + trans-delta2-octaenoyl-CoA  (cytoplasm)
   Genes: POX1 [YGL205W]

956. Acyl-coenzyme A oxidase
   hexanoyl-CoA_C27H46N7O17P3S + oxygen -> hydrogen peroxide_H2O2 + trans-delta2-hexaenoyl-CoA  (cytoplasm)
   Genes: POX1 [YGL205W]

957. Acyl-coenzyme A oxidase
   butyryl-CoA_C25H42N7O17P3S + oxygen -> hydrogen peroxide_H2O2 + trans-delta2-butaenoyl-CoA  (cytoplasm)
   Genes: POX1 [YGL205W]

958. Nicotinate-nucleotide pyrophosphorylase [carboxylating]
   5-phospho-alpha-D-ribose 1-diphosphate_C5H13O14P3 + quinolinate_C7H5NO4 -> CO2_CO2 + diphosphate_H4O7P2 + nicotinate D-ribonucleotide_C11H14NO9P  (mitochondrion)
   Genes: BNA6 [YFR047C]

959. Peroxisomal 2,4-dienoyl-CoA reductase SPS19
   trans-2-C161-CoA -> trans-3-C16-CoA  (peroxisome)
   Genes: SPS19 [YNL202W]

960. Peroxisomal 2,4-dienoyl-CoA reductase SPS19
   trans-2-C181-CoA -> trans-3-C18-CoA  (peroxisome)
   Genes: SPS19 [YNL202W]

961. Peroxisomal 2,4-dienoyl-CoA reductase SPS19
   trans-2-C141-CoA -> trans-3-C14-CoA  (peroxisome)
   Genes: SPS19 [YNL202W]

962. Invertase 2
   sucrose_C12H22O11 -> D-fructose_C6H12O6 + alpha-D-glucose_C6H12O6  (extracellular)
   Genes: SUC2 [YIL162W]

963. Peroxisomal acyl-coenzyme A thioester hydrolase 1
   acyl CoAs -> coenzyme A_C21H36N7O16P3S + acyl acids  (peroxisome)
   Genes: TES1 [YJR019C]

964. 3-Methyl-2-oxopentanoate decarboxylase
   (S)-3-Methyl-2-oxopentanoate_C6H10O3 -> 2-methylbutyraldehyde_C5H10O + CO2_CO2  (cytoplasm)
   Genes: THI3 [YDL080C]

965. 2-octaprenyl-6-methoxyphenol hydroxylase
   2-nonaprenyl-6-methoxyphenol_C52H80O2 + oxygen -> 2-nonaprenyl-6-methoxy-1,4-benzoquinone  (mitochondrion)

966. Ubiquinone biosynthesis methyltransferase COQ5, mitochondrial
   2-nonaprenyl-6-methoxy-1,4-benzoquinone + S-adenosyl-L-methionine_C15H22N6O5S -> 2-nonaprenyl-3-methyl-6-methoxy-1,4-benzoquinone + S-adenosyl-L-homocysteine_C14H20N6O5S  (mitochondrion)
   Genes: COQ4 [YDR204W] COQ8 [YGL119W] COQ6 [YGR255C] COQ9 [YLR201C] COQ5 [YML110C] COQ3 [YOL096C] CAT5 [YOR125C]

967. Protein required for ubiquinone (Coenzyme Q) biosynthesis
   2-nonaprenyl-3-methyl-6-methoxy-1,4-benzoquinone + O2_O2 -> 3-demethylubiquinone-9_C53H80O4  (mitochondrion)
   Genes: COQ4 [YDR204W] COQ8 [YGL119W] COQ6 [YGR255C] COQ9 [YLR201C] COQ5 [YML110C] COQ3 [YOL096C] CAT5 [YOR125C]

968. Hexaprenyldihydroxybenzoate methyltransferase, mitochondrial
   3-demethylubiquinone-9_C53H80O4 + S-adenosyl-L-methionine_C15H22N6O5S -> S-adenosyl-L-homocysteine_C14H20N6O5S + ubiquinol  (mitochondrion)
   Genes: COQ4 [YDR204W] COQ8 [YGL119W] COQ6 [YGR255C] COQ9 [YLR201C] COQ5 [YML110C] COQ3 [YOL096C] CAT5 [YOR125C]

969. Ubiquinone biosynthesis monooxygenase COQ6
   2-nonaprenyl-3-methyl-6-methoxy-1,4-benzoquinone + oxygen -> 3-demethylubiquinone-9_C53H80O4  (mitochondrion)
   Genes: COQ4 [YDR204W] COQ8 [YGL119W] COQ6 [YGR255C] COQ9 [YLR201C] COQ5 [YML110C] COQ3 [YOL096C] CAT5 [YOR125C]

970. 5'-nucleotidase
   dGMP_C10H14N5O7P -> deoxyguanosine_C10H13N5O4 + phosphate_H3O4P  (cytoplasm)

971. 5'-nucleotidase
   dCMP_C9H14N3O7P -> deoxycytidine_C9H13N3O4 + phosphate_H3O4P  (cytoplasm)

972. Cytidine deaminase
   deoxycytidine_C9H13N3O4 -> NH3_H3N + deoxyuridine_C9H12N2O5  (cytoplasm)
   Genes: CDD1 [YLR245C]

973. Alpha-galactosidase
   melibiose_C12H22O11 -> D-galactose_C6H12O6 + alpha-D-glucose_C6H12O6  (cytoplasm)
   Genes: YBR184W

974. Alpha-galactosidase
   alpha-D-fucosides_C6H11O5R -> D-galactose_C6H12O6 + alpha-D-glucose_C6H12O6  (cytoplasm)
   Genes: YBR184W

975. Alpha-galactosidase
   raffinose_C18H32O16 -> D-galactose_C6H12O6 + sucrose_C12H22O11  (cytoplasm)
   Genes: YBR184W

976. diphosphoinositol-1,3,4,6-tetrakisphosphate diphosphohydrolase
   Diphosphoinositol tetrakisphosphate -> 1D-myo-Inositol 1,3,4,5,6-pentakisphosphate_C6H17O21P5 + phosphate_H3O4P  (cytoplasm)
   Genes: VIP1 [YLR410W] DDP1 [YOR163W]

977. aconitase, mitochondrial
   2-Methylcitrate_C7H10O7 -> methylisocitrate_C7H10O7  (mitochondrion)
   Genes: PDH1 [YPR002W]

978. acid phosphatase, extracellular (secreted)
   FMN_C17H21N4O9P -> phosphate_H3O4P + riboflavin_C17H20N4O6  (extracellular)
   Genes: PHO5 [YBR093C]

979. tetrahydrofolate aminomethyltransferase, mitochondrial
   5-Formyltetrahydrofolate_C20H23N7O7 -> 5,10-methenyltetrahydrofolate_C20H21N7O6  (mitochondrion)
   Genes: GCV3 [YAL044C] PDB1 [YBR221C] GCV1 [YDR019C] PDA1 [YER178W] GCV2 [YMR189W]

980. hydrogen peroxide reductase (thioredoxin), mitochondrial
   Hydrogen peroxide_H2O2 + Reduced thioredoxin -> Oxidized thioredoxin  (mitochondrion)
   Genes: PRX1 [YBL064C] TRX3 [YCR083W]

981. thiamin diphosphatase, extracellular
   Thiamine diphosphate_C12H18N4O7P2S -> 2 phosphate_H3O4P + thiamin_C12H17N4OS  (extracellular)
   Genes: PHO3 [YBR092C]

982. thiamin phosphatase, extracellular
   Thiamin monophosphate_C12H17N4O4PS -> phosphate_H3O4P + thiamin_C12H17N4OS  (extracellular)
   Genes: PHO3 [YBR092C]

983. Exo-1,3-beta-glucan glucohydrase
   1,3-beta-D-Glucan -> D-Glucose  (extracellular)
   Genes: DSE4 [YNR067C]

984. ADP-ribose 2,3-cyclic phosphodiesterase
   2',3'-Cyclic AMP_C10H12N5O6P <-> Adenosine 2'-phosphate_C10H14N5O7P  (cytoplasm)
   Genes: CPD1 [YGR247W]

985. 2,5-diamino-6-ribitylamino-4(3H)-pyrimidinone 5'-phosphate deaminase
   2,5-diamino-6-ribitylamino-4(3H)-pyrimidinone 5'-phosphate -> 5-amino-6-(5'-phosphoribitylamino)uracil_C9H17N4O9P + NH3_H3N  (cytoplasm)
   Genes: RIB2 [YOL066C]

986. Endopolygalacturonase (extracellular)
   Pectin <-> D-Galacturonate_C6H10O7  (extracellular)
   Genes: PGU1 [YJR153W]

987. 2-deoxyglucose-6-phosphatase
   2-Deoxy-D-glucose 6-phosphate_C6H13O8P -> 2-Deoxy-D-glucose_C6H12O5 + phosphate_H3O4P  (cytoplasm)
   Genes: DOG2 [YHR043C] DOG1 [YHR044C]

988. alpha-glucosidase
   maltose_C12H22O11 -> 2 D-Glucose  (cytoplasm)
   Genes: IMA2 [YOL157C]

989. NAD diphosphatase, peroxisomal
   NAD(+)_C21H27N7O14P2 -> AMP_C10H14N5O7P + nicotinamide mononucleotide_C11H15N2O8P  (peroxisome)
   Genes: NPY1 [YGL067W]

990. Sulfate adenylyltransferase
   ATP_C10H16N5O13P3 + sulfate_H2O4S -> 5'-adenylyl sulfate_C10H14N5O10PS + diphosphate_H4O7P2  (cytoplasm)
   Genes: MET3 [YJR010W]

991. Phosphofructokinase 1
   ATP_C10H16N5O13P3 + D-tagatofuranose 6-phosphate_C6H13O9P -> ADP_C10H15N5O10P2 + D-tagatofuranose 1,6-bisphosphate_C6H14O12P2  (cytoplasm)
   Genes: PFK1 [YGR240C]

992. Probable ribokinase
   ATP_C10H16N5O13P3 + deoxyribose_C5H10O4 -> 2-deoxy-D-ribose 5-phosphate_C5H11O7P + ADP_C10H15N5O10P2  (cytoplasm)
   Genes: RBK1 [YCR036W]

993. 1-phosphofructokinase (fructose 1-phosphate kinase)
   ATP_C10H16N5O13P3 + D-fructose 1-phosphate_C6H13O9P -> ADP_C10H15N5O10P2 + beta-D-fructofuranose 1,6-bisphosphate_C6H14O12P2  (cytoplasm)

994. ATP drain flux for constant maintanence requirements
   ATP_C10H16N5O13P3 -> ADP_C10H15N5O10P2 + phosphate_H3O4P  (cytoplasm)

995. Pyridoxine kinase
   ATP_C10H16N5O13P3 + pyridoxine_C8H11NO3 -> ADP_C10H15N5O10P2 + pyridoxine 5'-phosphate_C8H12NO6P  (cytoplasm)

996. ATP diphosphohydrolase
   ATP_C10H16N5O13P3 -> AMP_C10H14N5O7P + 2 phosphate_H3O4P  (cytoplasm)
   Genes: YND1 [YER005W]

997. 5-formethyltetrahydrofolate cyclo-ligase
   5-Formyltetrahydrofolate_C20H23N7O7 + ATP_C10H16N5O13P3 -> 5,10-methenyltetrahydrofolate_C20H21N7O6 + ADP_C10H15N5O10P2 + phosphate_H3O4P  (cytoplasm)
   Genes: FAU1 [YER183C]